Pathway: Metabolic pathways - Mannheimia haemolytica USDA-ARS-USMARC-183 (part 5 of 6)
KEGG pathway mhq01100
Organism: Mannheimia haemolytica USDA-ARS-USMARC-183 (Prokaryotes > Bacteria > other Gammaproteobacteria > Mannheimia)
Genes are placed on KEGG's reference pathway by orthology. The organism may not use every step.

Further reactions:
  2-Oxoglutarate <=> Succinyl-CoA. 2-Oxoglutarate + CoA + NAD+ <=> Succinyl-CoA + CO2 + NADH + H+ (R08549, EC 1.2.1.105). Catalysed by 2-oxoglutarate dehydrogenase E1 component: sucA; dihydrolipoyl dehydrogenase: lpdA; 2-oxoglutarate dehydrogenase E2 component (dihydrolipoamide succinyltransferase): D650_13350.
  L-Glutamine <=> D-Glutamine (R00579, EC 5.1.1.10). Catalysed by amino-acid racemase: D650_4790.
  (S)-3-Hydroxyisobutyrate <=> (S)-Methylmalonate semialdehyde. (S)-3-Hydroxyisobutyrate + NAD+ <=> (S)-Methylmalonate semialdehyde + NADH + H+ (R05066, EC 1.1.1.31). Catalysed by 3-hydroxyisobutyrate dehydrogenase: D650_910.
  (S)-Methylmalonate semialdehyde <=> Propanoyl-CoA. (S)-Methylmalonate semialdehyde + CoA + NAD+ <=> Propanoyl-CoA + CO2 + NADH + H+ (R00935, EC 1.2.1.27). Catalysed by malonate-semialdehyde dehydrogenase (acetylating) / methylmalonate-semialdehyde dehydrogenase: mmsA.
  4-Hydroxyphenylacetate <=> 3,4-Dihydroxyphenylacetate. 4-Hydroxyphenylacetate + Oxygen + NADH + H+ <=> 3,4-Dihydroxyphenylacetate + NAD+ + H2O (R02698, EC 1.14.14.9). Catalysed by flavin reductase (NADH): hpaC.
  Itaconate <=> Itaconyl-CoA. ATP + Itaconate + CoA <=> ADP + Orthophosphate + Itaconyl-CoA (R02404, EC 6.2.1.5). Catalysed by succinyl-CoA synthetase alpha subunit: D650_13380; succinyl-CoA synthetase beta subunit: D650_13370.
  Glycerone phosphate <=> Methylglyoxal. Glycerone phosphate <=> Methylglyoxal + Orthophosphate (R01016, EC 4.2.3.3). Catalysed by methylglyoxal synthase: D650_24350.
  2-Deoxy-5-keto-D-gluconic acid 6-phosphate <=> 2-Deoxy-5-keto-D-gluconic acid. 2-Deoxy-5-keto-D-gluconic acid + ATP <=> 2-Deoxy-5-keto-D-gluconic acid 6-phosphate + ADP (R05661, EC 2.7.1.92). Catalysed by 5-dehydro-2-deoxygluconokinase: iolC (D650_25650).
  GTP <=> Guanosine 3'-diphosphate 5'-triphosphate. ATP + GTP <=> AMP + Guanosine 3'-diphosphate 5'-triphosphate (R00429, EC 2.7.6.5). Catalysed by GTP pyrophosphokinase: D650_19050; GTP diphosphokinase / guanosine-3',5'-bis(diphosphate) 3'-diphosphatase: D650_23930.
  Guanosine 3'-diphosphate 5'-triphosphate <=> Guanosine 3',5'-bis(diphosphate). Guanosine 3'-diphosphate 5'-triphosphate + H2O <=> Guanosine 3',5'-bis(diphosphate) + Orthophosphate (R03409, EC 3.6.1.11, 3.6.1.40). Catalysed by exopolyphosphatase / guanosine-5'-triphosphate,3'-diphosphate pyrophosphatase: ppx (D650_11880).
  Guanosine 3',5'-bis(diphosphate) <=> GDP. Guanosine 3',5'-bis(diphosphate) + H2O <=> GDP + Diphosphate (R00336, EC 3.1.7.2). Catalysed by GTP diphosphokinase / guanosine-3',5'-bis(diphosphate) 3'-diphosphatase: D650_23930.
  GDP <=> GTP. GTP + Pyruvate <=> GDP + Phosphoenolpyruvate (R00430, EC 2.7.1.40). Catalysed by pyruvate kinase: pyk.
  GTP <=> 3',5'-Cyclic GMP. GTP <=> 3',5'-Cyclic GMP + Diphosphate (R00434, EC 4.6.1.1). Catalysed by adenylate cyclase, class 1: D650_6870.
  Guanine <=> GMP. GMP + Diphosphate <=> Guanine + 5-Phospho-alpha-D-ribose 1-diphosphate (R01229, EC 2.4.2.22, 2.4.2.8). Catalysed by hypoxanthine phosphoribosyltransferase: hpt (D650_15390); xanthine phosphoribosyltransferase: D650_20860.
  Xanthine <=> Xanthosine 5'-phosphate. Xanthosine 5'-phosphate + Diphosphate <=> Xanthine + 5-Phospho-alpha-D-ribose 1-diphosphate (R02142, EC 2.4.2.22, 2.4.2.8). Catalysed by hypoxanthine phosphoribosyltransferase: hpt; xanthine phosphoribosyltransferase: D650_20860.
  Xanthosine 5'-phosphate <=> Xanthosine. Xanthosine 5'-phosphate + H2O <=> Xanthosine + Orthophosphate (R02719, EC 3.1.3.5). Catalysed by 5'/3'-nucleotidase: D650_4060; 5'-nucleotidase / UDP-sugar diphosphatase: ushA.
  Xanthosine <=> Xanthine. Xanthosine + Orthophosphate <=> Xanthine + alpha-D-Ribose 1-phosphate (R02297, EC 2.4.2.1). Catalysed by purine-nucleoside phosphorylase: deoD.
  dGTP <=> dGMP. dGTP + H2O <=> dGMP + Diphosphate (R01855, EC 3.6.1.-). Catalysed by XTP/dITP diphosphohydrolase: rdgB (D650_13250).
  dGTP <=> Deoxyguanosine. dGTP + H2O <=> Deoxyguanosine + Triphosphate (R01856, EC 3.1.5.1). Catalysed by dGTPase: D650_19770.
  Deoxyguanosine <=> dGMP. dGMP + H2O <=> Deoxyguanosine + Orthophosphate (R01968, EC 3.1.3.5). Catalysed by 5'/3'-nucleotidase: D650_4060; 5'-nucleotidase / UDP-sugar diphosphatase: ushA.
  Deoxyguanosine <=> Guanine. Deoxyguanosine + Orthophosphate <=> Guanine + 2-Deoxy-D-ribose 1-phosphate (R01969, EC 2.4.2.1). Catalysed by purine-nucleoside phosphorylase: deoD.
  GTP <=> dGTP. GTP + Formate <=> dGTP + CO2 + H2O (R11633, EC 1.1.98.6). Catalysed by ribonucleoside-triphosphate reductase (formate): nrdD (D650_22560).
  Dihydrofolate <=> Folate. Dihydrofolate + NAD+ <=> Folate + NADH + H+ (R02235, EC 1.5.1.3). Catalysed by dihydrofolate reductase: D650_17810.
  Folate <=> Tetrahydrofolate. Tetrahydrofolate + 2 NAD+ <=> Folate + 2 NADH + 2 H+ (R00937, EC 1.5.1.3). Catalysed by dihydrofolate reductase: D650_17810.
  Tetrahydrofolate <=> 10-Formyltetrahydrofolate. 10-Formyltetrahydrofolate + H2O <=> Formate + Tetrahydrofolate (R00944, EC 3.5.1.10). Catalysed by formyltetrahydrofolate deformylase: purU (D650_13680).
  Folinic acid <=> 5,10-Methenyltetrahydrofolate. ATP + Folinic acid + H+ <=> ADP + Orthophosphate + 5,10-Methenyltetrahydrofolate (R02301, EC 6.3.3.2). Catalysed by 5-formyltetrahydrofolate cyclo-ligase: D650_5280.
  Tetrahydrofolate <=> 10-Formyltetrahydrofolate. L-Methionyl-tRNA + 10-Formyltetrahydrofolate <=> Tetrahydrofolate + N-Formylmethionyl-tRNA (R03940, EC 2.1.2.9). Catalysed by methionyl-tRNA formyltransferase: D650_1320.
  Tetrahydrofolate <=> 5,10-Methenyltetrahydrofolate. 5'-Phosphoribosylglycinamide + 5,10-Methenyltetrahydrofolate + H2O <=> 5'-Phosphoribosyl-N-formylglycinamide + Tetrahydrofolate (R04326, EC 2.1.2.2). Catalysed by phosphoribosylglycinamide formyltransferase 1: D650_6400.
  Folate <=> Tetrahydrofolate. Tetrahydrofolate + 2 NADP+ <=> Folate + 2 NADPH + 2 H+ (R00940, EC 1.5.1.3). Catalysed by dihydrofolate reductase: D650_17810.
  Dihydrofolate <=> Folate. Dihydrofolate + NADP+ <=> Folate + NADPH + H+ (R02236, EC 1.5.1.3). Catalysed by dihydrofolate reductase: D650_17810.
  Thiosulfate <=> Sulfite. Thiosulfate + Cyanide ion <=> Sulfite + Thiocyanate (R01931, EC 2.8.1.1). Catalysed by thiosulfate sulfurtransferase: D650_6980; thiosulfate sulfurtransferase: D650_20150.
  P1,P4-Bis(5'-adenosyl)tetraphosphate <=> ADP. P1,P4-Bis(5'-adenosyl)tetraphosphate + H2O <=> 2 ADP (R00125, EC 3.6.1.41). Catalysed by bis(5'-nucleosyl)-tetraphosphatase (symmetrical): apaH (D650_12600).
  AMP <=> Adenine. AMP + H2O <=> Adenine + D-Ribose 5-phosphate (R00182, EC 3.2.2.4). Catalysed by pyrimidine/purine-5'-nucleotide nucleosidase: D650_20670.
  Adenosine <=> Adenine. Adenosine + Orthophosphate <=> Adenine + alpha-D-Ribose 1-phosphate (R01561, EC 2.4.2.1). Catalysed by purine-nucleoside phosphorylase: deoD; purine-nucleoside/S-methyl-5'-thioadenosine phosphorylase / adenosine deaminase: D650_15160.
  AMP <=> Adenine. AMP + Diphosphate <=> Adenine + 5-Phospho-alpha-D-ribose 1-diphosphate (R00190, EC 2.4.2.7). Catalysed by adenine phosphoribosyltransferase: D650_20990.
  ATP <=> 3',5'-Cyclic AMP. ATP <=> 3',5'-Cyclic AMP + Diphosphate (R00089, EC 4.6.1.1). Catalysed by adenylate cyclase, class 1: D650_6870.
  3',5'-Cyclic AMP <=> AMP. 3',5'-Cyclic AMP + H2O <=> AMP (R00191, EC 3.1.4.53). Catalysed by 3',5'-cyclic-AMP phosphodiesterase: D650_24660.
  dATP <=> dADP. dATP + Pyruvate <=> dADP + Phosphoenolpyruvate (R01138, EC 2.7.1.40). Catalysed by pyruvate kinase: pyk.
  dADP <=> dAMP. ATP + dAMP <=> ADP + dADP (R01547, EC 2.7.4.3). Catalysed by adenylate kinase: D650_21610.
  dAMP <=> Deoxyadenosine. dAMP + H2O <=> Deoxyadenosine + Orthophosphate (R02088, EC 3.1.3.5). Catalysed by 5'/3'-nucleotidase: D650_4060; 5'-nucleotidase / UDP-sugar diphosphatase: ushA.
  Deoxyadenosine <=> Adenine. Deoxyadenosine + Orthophosphate <=> Adenine + 2-Deoxy-D-ribose 1-phosphate (R02557, EC 2.4.2.1). Catalysed by purine-nucleoside phosphorylase: deoD.
  ATP <=> dATP. ATP + Formate <=> dATP + CO2 + H2O (R11634, EC 1.1.98.6). Catalysed by ribonucleoside-triphosphate reductase (formate): nrdD.
  1-(5'-Phosphoribosyl)-5-amino-4-imidazolecarboxamide <=> 5-Amino-4-imidazolecarboxyamide. 1-(5'-Phosphoribosyl)-5-amino-4-imidazolecarboxamide + Diphosphate <=> 5-Amino-4-imidazolecarboxyamide + 5-Phospho-alpha-D-ribose 1-diphosphate (R04378, EC 2.4.2.7). Catalysed by adenine phosphoribosyltransferase: D650_20990.
  Hypoxanthine <=> Deoxyinosine. Deoxyinosine + Orthophosphate <=> Hypoxanthine + 2-Deoxy-D-ribose 1-phosphate (R02748, EC 2.4.2.1). Catalysed by purine-nucleoside phosphorylase: deoD.
  IMP <=> Hypoxanthine. IMP + Diphosphate <=> Hypoxanthine + 5-Phospho-alpha-D-ribose 1-diphosphate (R01132, EC 2.4.2.8). Catalysed by hypoxanthine phosphoribosyltransferase: hpt.
  Dimethylallyl diphosphate <=> tRNA containing 6-isopentenyladenosine. Dimethylallyl diphosphate + tRNA adenine <=> Diphosphate + tRNA containing 6-isopentenyladenosine (R01122, EC 2.5.1.75). Catalysed by tRNA dimethylallyltransferase: D650_3490.
  3-Methyl-2-oxobutanoic acid <=> L-Valine. L-Valine + Pyruvate <=> 3-Methyl-2-oxobutanoic acid + L-Alanine (R01215, EC 2.6.1.66). Catalysed by alanine-synthesizing transaminase: D650_7960.
  2-Oxobutanoate <=> Propanoyl-CoA. 2-Oxobutanoate + CoA <=> Propanoyl-CoA + Formate (R06987, EC 2.3.1.54). Catalysed by formate C-acetyltransferase: pflB.
  alpha-D-Glucose <=> D-Fructose (R00878, EC 5.3.1.5). Catalysed by xylose isomerase: xylA (D650_26760).
  D-Fructose <=> D-Fructose 6-phosphate. ATP + D-Fructose <=> ADP + D-Fructose 6-phosphate (R00760, EC 2.7.1.4). Catalysed by fructokinase: D650_23980.
  D-Fructose 1-phosphate <=> Glycerone phosphate. D-Fructose 1-phosphate <=> Glycerone phosphate + D-Glyceraldehyde (R02568, EC 4.1.2.13). Catalysed by fructose-bisphosphate aldolase, class II: D650_7620.
  D-Fructose 1-phosphate <=> D-Fructose 1,6-bisphosphate. ATP + D-Fructose 1-phosphate <=> ADP + D-Fructose 1,6-bisphosphate (R13203, EC 2.7.1.56). Catalysed by 1-phosphofructokinase: D650_17340.
  D-Mannose <=> D-Mannose 6-phosphate. Protein N(pi)-phospho-L-histidine + D-Mannose <=> Protein histidine + D-Mannose 6-phosphate (R02630, EC 2.7.1.191). Catalysed by mannose PTS system EIIA component: D650_8240; mannose PTS system EIIAB component: D650_4120; mannose PTS system EIIC component: D650_4110, D650_8260; mannose PTS system EIID component: D650_4100, D650_8270.
  D-Fructose <=> D-Fructose 1-phosphate. Protein N(pi)-phospho-L-histidine + D-Fructose <=> Protein histidine + D-Fructose 1-phosphate (R03232, EC 2.7.1.202). Catalysed by fructose PTS system EIIBC or EIIC component: D650_17350.
  alpha-D-Glucose <=> beta-D-Glucose (R01602, EC 5.1.3.3). Catalysed by aldose 1-epimerase: D650_20460.
  alpha-D-Glucose 6-phosphate <=> alpha-D-Glucose. Protein N(pi)-phospho-L-histidine + D-Glucose <=> Protein histidine + alpha-D-Glucose 6-phosphate (R02738, EC 2.7.1.199). Catalysed by sugar PTS system EIIA component: D650_24000; glucose PTS system EIICB or EIICBA component: D650_20120.
  CMP <=> Cytosine. CMP + H2O <=> Cytosine + D-Ribose 5-phosphate (R00510, EC 3.2.2.10). Catalysed by pyrimidine/purine-5'-nucleotide nucleosidase: D650_20670.
  CMP <=> Cytidine. CMP + H2O <=> Cytidine + Orthophosphate (R00511, EC 3.1.3.5, 3.1.3.-). Catalysed by 5'/3'-nucleotidase: D650_4060; pyrimidine 5'-nucleotidase: D650_5560; 5'-nucleotidase / UDP-sugar diphosphatase: ushA.
  Cytidine <=> Uridine. Cytidine + H2O <=> Uridine + Ammonia (R01878, EC 3.5.4.5). Catalysed by cytidine deaminase: D650_8740.
  CMP <=> Cytidine. ATP + Cytidine <=> ADP + CMP (R00513, EC 2.7.1.48). Catalysed by uridine kinase: D650_17040.
  CMP <=> Cytidine. UTP + Cytidine <=> UDP + CMP (R00516). Catalysed by uridine kinase: D650_17040.
  CMP <=> Cytidine. GTP + Cytidine <=> GDP + CMP (R00517, EC 2.7.1.48). Catalysed by uridine kinase: D650_17040.
  CMP <=> Cytidine. dATP + Cytidine <=> dADP + CMP (R01548). Catalysed by uridine kinase: D650_17040.
  CMP <=> Cytidine. dGTP + Cytidine <=> dGDP + CMP (R02091). Catalysed by uridine kinase: D650_17040.
  CMP <=> Cytidine. dCTP + Cytidine <=> dCDP + CMP (R02371). Catalysed by uridine kinase: D650_17040.
  CMP <=> Cytidine. dUTP + Cytidine <=> dUDP + CMP (R02372). Catalysed by uridine kinase: D650_17040.
  CDP <=> CMP. ATP + CMP <=> ADP + CDP (R00512, EC 2.7.4.25). Catalysed by CMP/dCMP kinase: D650_12180.
  dCTP <=> dUTP. dCTP + H2O <=> dUTP + Ammonia (R02325, EC 3.5.4.13). Catalysed by dCTP deaminase: D650_17050.
  dUDP <=> dUMP. ATP + dUMP <=> ADP + dUDP (R02098, EC 2.7.4.9). Catalysed by dTMP kinase: D650_2970.
  dUTP <=> UTP. UTP + Formate <=> dUTP + CO2 + H2O (R11635, EC 1.1.98.6). Catalysed by ribonucleoside-triphosphate reductase (formate): nrdD.
  CTP <=> dCTP. CTP + Formate <=> dCTP + CO2 + H2O (R11636, EC 1.1.98.6). Catalysed by ribonucleoside-triphosphate reductase (formate): nrdD.
  Glutaconyl-1-CoA <=> Crotonoyl-CoA. Glutaconyl-1-CoA <=> Crotonoyl-CoA + CO2 (R03028, EC 1.3.8.6, 7.2.4.5). Catalysed by carboxybiotin decarboxylase: D650_23170.
  L-Serine <=> D-Serine (R00589, EC 5.1.1.10). Catalysed by amino-acid racemase: D650_4790.
  L-Serine <=> Dehydroalanine. L-Serine <=> Dehydroalanine + H2O (R00590, EC 4.3.1.17). Catalysed by L-serine dehydratase: D650_19890.
  L-Serine <=> 5,10-Methylenetetrahydromethanopterin. L-Serine + 5,6,7,8-Tetrahydromethanopterin <=> 5,10-Methylenetetrahydromethanopterin + Glycine + H2O (R09099, EC 2.1.2.1). Catalysed by glycine hydroxymethyltransferase: glyA.
  Chitobiose <=> N-Acetyl-D-glucosamine. Chitobiose + H2O <=> 2 N-Acetyl-D-glucosamine (R00022, EC 3.2.1.52). Catalysed by beta-N-acetylhexosaminidase: D650_20230.
  Uroporphyrinogen I <=> Coproporphyrinogen I. Uroporphyrinogen I <=> Coproporphyrinogen I + 4 CO2 (R04972, EC 4.1.1.37). Catalysed by uroporphyrinogen decarboxylase: D650_5250.
  Hydroxyproline <=> L-1-Pyrroline-3-hydroxy-5-carboxylate. Hydroxyproline + NAD+ <=> L-1-Pyrroline-3-hydroxy-5-carboxylate + NADH + H+ (R03291, EC 1.5.1.2). Catalysed by pyrroline-5-carboxylate reductase: D650_5420.
  Hydroxyproline <=> L-1-Pyrroline-3-hydroxy-5-carboxylate. Hydroxyproline + NADP+ <=> L-1-Pyrroline-3-hydroxy-5-carboxylate + NADPH + H+ (R03293, EC 1.5.1.2). Catalysed by pyrroline-5-carboxylate reductase: D650_5420.
  UMP <=> Uridine. UMP + H2O <=> Uridine + Orthophosphate (R00963, EC 3.1.3.5, 3.1.3.-). Catalysed by 5'/3'-nucleotidase: D650_4060; pyrimidine 5'-nucleotidase: D650_5560; 5'-nucleotidase / UDP-sugar diphosphatase: ushA.
  UMP <=> Uracil. UMP + Diphosphate <=> Uracil + 5-Phospho-alpha-D-ribose 1-diphosphate (R00966, EC 2.4.2.9). Catalysed by uracil phosphoribosyltransferase: D650_19120; pyrimidine operon attenuation protein / uracil phosphoribosyltransferase: D650_19090.
  UMP <=> Uridine. UTP + Uridine <=> UDP + UMP (R00967). Catalysed by uridine kinase: D650_17040.
  UMP <=> Uridine. GTP + Uridine <=> GDP + UMP (R00968, EC 2.7.1.48). Catalysed by uridine kinase: D650_17040.
  UMP <=> Uridine. ITP + Uridine <=> IDP + UMP (R00970). Catalysed by uridine kinase: D650_17040.
  UMP <=> Uridine. dGTP + Uridine <=> dGDP + UMP (R01880). Catalysed by uridine kinase: D650_17040.
  UMP <=> Uridine. dTTP + Uridine <=> dTDP + UMP (R02097). Catalysed by uridine kinase: D650_17040.
  UMP <=> Uridine. dCTP + Uridine <=> dCDP + UMP (R02327). Catalysed by uridine kinase: D650_17040.
  UMP <=> Uridine. dUTP + Uridine <=> dUDP + UMP (R02332). Catalysed by uridine kinase: D650_17040.
  UMP <=> Uracil. UMP + H2O <=> Uracil + D-Ribose 5-phosphate (R12955, EC 3.2.2.10). Catalysed by pyrimidine/purine-5'-nucleotide nucleosidase: D650_20670.
  Riboflavin <=> FMN. FMN + H2O <=> Riboflavin + Orthophosphate (R00548, EC 3.1.3.2). Catalysed by acid phosphatase (class B): D650_870.
  Thiamin diphosphate <=> Thiamin monophosphate. Thiamin diphosphate + H2O <=> Thiamin monophosphate + Orthophosphate (R00615, EC 3.6.1.-). Catalysed by ribosome biogenesis GTPase / thiamine phosphate phosphatase: D650_5530.
  Thiamin diphosphate <=> Thiamin triphosphate. Thiamin diphosphate + ADP <=> Thiamin triphosphate + AMP (R11319, EC 2.7.4.3). Catalysed by adenylate kinase: D650_21610.
  Inositol 1-phosphate <=> myo-Inositol. Inositol 1-phosphate + H2O <=> myo-Inositol + Orthophosphate (R01185, EC 3.1.3.25). Catalysed by myo-inositol-1(or 4)-monophosphatase: D650_6290.
  myo-Inositol <=> 2,4,6/3,5-Pentahydroxycyclohexanone. myo-Inositol + NAD+ <=> 2,4,6/3,5-Pentahydroxycyclohexanone + NADH + H+ (R01183, EC 1.1.1.18). Catalysed by myo-inositol 2-dehydrogenase / D-chiro-inositol 1-dehydrogenase: iolG (D650_25700).
  2,4,6/3,5-Pentahydroxycyclohexanone <=> 3D-3,5/4-Trihydroxycyclohexane-1,2-dione. 2,4,6/3,5-Pentahydroxycyclohexanone <=> 3D-3,5/4-Trihydroxycyclohexane-1,2-dione + H2O (R02782, EC 4.2.1.44). Catalysed by inosose dehydratase: iolE (D650_25690).
  3D-3,5/4-Trihydroxycyclohexane-1,2-dione <=> 5-Deoxy-D-glucuronate. 3D-3,5/4-Trihydroxycyclohexane-1,2-dione + H2O <=> 5-Deoxy-D-glucuronate (R08603, EC 3.7.1.22). Catalysed by 3D-(3,5/4)-trihydroxycyclohexane-1,2-dione acylhydrolase (decyclizing): iolD (D650_25670).
  5-Deoxy-D-glucuronate <=> 2-Deoxy-5-keto-D-gluconic acid (R08503, EC 5.3.1.30). Catalysed by 5-deoxy-glucuronate isomerase: iolB (D650_25790).
  Menaquinone <=> Menaquinol. Menaquinone + H+ + NADH <=> Menaquinol + NAD+ (R02964, EC 1.6.5.2). Catalysed by NAD(P)H dehydrogenase (quinone): D650_24740.
  2-Polyprenyl-6-methoxyphenol <=> 2-Polyprenyl-6-methoxy-1,4-benzoquinone. 2-Polyprenyl-6-methoxyphenol + Oxygen <=> 2-Polyprenyl-6-methoxy-1,4-benzoquinone + H2O (R08773, EC 1.14.13.-). Catalysed by 2-octaprenyl-6-methoxyphenol hydroxylase: D650_20290.
  2-Polyprenyl-6-methoxy-1,4-benzoquinone <=> 2-Polyprenyl-3-methyl-6-methoxy-1,4-benzoquinone. 2-Polyprenyl-6-methoxy-1,4-benzoquinone + S-Adenosyl-L-methionine <=> 2-Polyprenyl-3-methyl-6-methoxy-1,4-benzoquinone + S-Adenosyl-L-homocysteine (R08774). Catalysed by demethylmenaquinone methyltransferase / 2-methoxy-6-polyprenyl-1,4-benzoquinol methylase: D650_3810.
  2-Polyprenyl-3-methyl-6-methoxy-1,4-benzoquinone <=> 2-Polyprenyl-3-methyl-5-hydroxy-6-methoxy-1,4-benzoquinone. 2-Polyprenyl-3-methyl-6-methoxy-1,4-benzoquinone + Reduced acceptor + Oxygen <=> 2-Polyprenyl-3-methyl-5-hydroxy-6-methoxy-1,4-benzoquinone + Acceptor + H2O (R08775, EC 1.14.13.-). Catalysed by 3-demethoxyubiquinol 3-hydroxylase: ubiF.
  Links Ubiquinol and Ubiquinone. 2 Ubiquinol + Oxygen + 4 H+ <=> 2 Ubiquinone + 2 H2O + 4 H+ (R11325, EC 7.1.1.7). Catalysed by cytochrome bd ubiquinol oxidase subunit I: D650_9540; cytochrome bd ubiquinol oxidase subunit II: cydB (D650_9550).
  meso-2,6-Diaminoheptanedioate <=> UDP-N-acetylmuramoyl-L-alanyl-gamma-D-glutamyl-meso-2,6-diaminopimelate. ATP + UDP-N-acetylmuramoyl-L-alanyl-D-glutamate + meso-2,6-Diaminoheptanedioate <=> ADP + Orthophosphate + UDP-N-acetylmuramoyl-L-alanyl-gamma-D-glutamyl-meso-2,6-diaminopimelate (R02788, EC 6.3.2.13). Catalysed by UDP-N-acetylmuramoyl-L-alanyl-D-glutamate--2,6-diaminopimelate ligase: D650_5080.
  UDP-N-acetylmuramoyl-L-alanyl-gamma-D-glutamyl-meso-2,6-diaminopimelate <=> UDP-N-acetylmuramoyl-L-alanyl-D-glutamyl-6-carboxy-L-lysyl-D-alanyl-D-alanine. ATP + UDP-N-acetylmuramoyl-L-alanyl-gamma-D-glutamyl-meso-2,6-diaminopimelate + D-Alanyl-D-alanine <=> ADP + Orthophosphate + UDP-N-acetylmuramoyl-L-alanyl-D-glutamyl-6-carboxy-L-lysyl-D-alanyl-D-alanine (R04617, EC 6.3.2.10). Catalysed by UDP-N-acetylmuramoyl-tripeptide--D-alanyl-D-alanine ligase: D650_5070.
  UDP-N-acetylmuramoyl-L-alanyl-D-glutamyl-6-carboxy-L-lysyl-D-alanyl-D-alanine <=> Undecaprenyl-diphospho-N-acetylmuramoyl-L-alanyl-D-glutamyl-meso-2,6-diaminopimeloyl-D-alanyl-D-alanine. UDP-N-acetylmuramoyl-L-alanyl-D-glutamyl-6-carboxy-L-lysyl-D-alanyl-D-alanine + di-trans,poly-cis-Undecaprenyl phosphate <=> UMP + Undecaprenyl-diphospho-N-acetylmuramoyl-L-alanyl-D-glutamyl-meso-2,6-diaminopimeloyl-D-alanyl-D-alanine (R05630, EC 2.7.8.13). Catalysed by phospho-N-acetylmuramoyl-pentapeptide-transferase: D650_5060.
  Undecaprenyl-diphospho-N-acetylmuramoyl-L-alanyl-D-glutamyl-meso-2,6-diaminopimeloyl-D-alanyl-D-alanine <=> Undecaprenyl-diphospho-N-acetylmuramoyl-(N-acetylglucosamine)-L-alanyl-D-glutamyl-meso-2,6-diaminopimeloyl-D-alanyl-D-alanine. Undecaprenyl-diphospho-N-acetylmuramoyl-L-alanyl-D-glutamyl-meso-2,6-diaminopimeloyl-D-alanyl-D-alanine + UDP-N-acetyl-alpha-D-glucosamine <=> Undecaprenyl-diphospho-N-acetylmuramoyl-(N-acetylglucosamine)-L-alanyl-D-glutamyl-meso-2,6-diaminopimeloyl-D-alanyl-D-alanine + UDP (R05032, EC 2.4.1.227). Catalysed by UDP-N-acetylglucosamine--N-acetylmuramyl-(pentapeptide) pyrophosphoryl-undecaprenol N-acetylglucosamine transferase: murG (D650_5030).
  Sucrose <=> D-Glucose + D-Fructose. Sucrose + H2O <=> D-Fructose + D-Glucose (R00801, EC 3.2.1.26). Catalysed by beta-fructofuranosidase: D650_23970.
  3-Dehydro-L-gulonate <=> (4R,5S)-4,5,6-Trihydroxy-2,3-dioxohexanoate. 3-Dehydro-L-gulonate + NAD+ <=> (4R,5S)-4,5,6-Trihydroxy-2,3-dioxohexanoate + NADH + H+ (R02637, EC 1.1.1.130). Catalysed by 3-dehydro-L-gulonate 2-dehydrogenase: D650_370.
  3-Dehydro-L-gulonate <=> (4R,5S)-4,5,6-Trihydroxy-2,3-dioxohexanoate. 3-Dehydro-L-gulonate + NADP+ <=> (4R,5S)-4,5,6-Trihydroxy-2,3-dioxohexanoate + NADPH + H+ (R02639, EC 1.1.1.130). Catalysed by 3-dehydro-L-gulonate 2-dehydrogenase: D650_370.
  3-Dehydro-L-gulonate <=> 3-Dehydro-L-gulonate 6-phosphate. 3-Dehydro-L-gulonate + ATP <=> 3-Dehydro-L-gulonate 6-phosphate + ADP (R07127, EC 2.7.1.53). Catalysed by L-xylulokinase: D650_470.
  L-Xylulose <=> L-Xylulose 5-phosphate. ATP + L-Xylulose <=> ADP + L-Xylulose 5-phosphate (R01901, EC 2.7.1.53). Catalysed by L-xylulokinase: D650_470.
  O-Succinyl-L-homoserine <=> 2-Oxobutanoate. O-Succinyl-L-homoserine + H2O <=> 2-Oxobutanoate + Succinate + Ammonia (R00999, EC 2.5.1.48). Catalysed by cystathionine gamma-synthase: D650_11300.
  O-Succinyl-L-homoserine <=> L-Homocysteine. O-Succinyl-L-homoserine + Hydrogen sulfide <=> L-Homocysteine + Succinate (R01288, EC 2.5.1.48). Catalysed by cystathionine gamma-synthase: D650_11300.
  Formylanthranilate <=> Anthranilate. Formylanthranilate + H2O <=> Formate + Anthranilate (R00988, EC 3.5.1.9). Catalysed by arylformamidase: D650_26400.
  3-Hydroxyanthranilate <=> Cinnavalininate. 2 3-Hydroxyanthranilate + 4 Oxygen <=> Cinnavalininate + 2 Superoxide + 2 Hydrogen peroxide + 2 H+ (R02670, EC 1.11.1.6). Catalysed by catalase: D650_3380.
  Nicotinate D-ribonucleotide <=> Deamino-NAD+. Deamino-NAD+ + H2O <=> AMP + Nicotinate D-ribonucleotide (R03004, EC 3.6.1.22). Catalysed by NAD+ diphosphatase: D650_22960.
  Nicotinate D-ribonucleotide <=> Nicotinate D-ribonucleoside. Nicotinate D-ribonucleotide + H2O <=> Nicotinate D-ribonucleoside + Orthophosphate (R03346, EC 3.1.3.5). Catalysed by 5'/3'-nucleotidase: D650_4060; 5'-nucleotidase / UDP-sugar diphosphatase: ushA.
  Nicotinate D-ribonucleoside <=> Nicotinate. Nicotinate D-ribonucleoside + Orthophosphate <=> Nicotinate + alpha-D-Ribose 1-phosphate + H+ (R02295, EC 2.4.2.1). Catalysed by purine-nucleoside phosphorylase: deoD.
  NAD+ <=> NADP+. ATP + NAD+ <=> ADP + NADP+ (R00104, EC 2.7.1.23). Catalysed by NAD+ kinase: D650_6310.
  NAD+ <=> NADP+. NADPH + NAD+ + H+ <=> NADP+ + NADH + H+ (R13176, EC 7.1.1.1). Catalysed by proton-translocating NAD(P)+ transhydrogenase subunit alpha: pntA (D650_17250); proton-translocating NAD(P)+ transhydrogenase subunit beta: D650_17240.
  dGDP <=> dGTP. dGTP + Pyruvate <=> dGDP + Phosphoenolpyruvate (R01858, EC 2.7.1.40). Catalysed by pyruvate kinase: pyk.
  dGDP <=> dGMP. ATP + dGMP <=> ADP + dGDP (R02090, EC 2.7.4.8). Catalysed by guanylate kinase: D650_20850.
  dCDP <=> dCMP. ATP + dCMP <=> ADP + dCDP (R01665, EC 2.7.4.25). Catalysed by CMP/dCMP kinase: D650_12180.
  L-Alanine <=> D-Alanine (R00401, EC 5.1.1.1). Catalysed by alanine racemase: alr (D650_7810).
  Formate <=> CO2. Formate + NAD+ <=> H+ + CO2 + NADH (R00519, EC 1.17.1.9). Catalysed by formate dehydrogenase major subunit: fdnG (D650_7710); formate dehydrogenase iron-sulfur subunit: fdxH (D650_7700); formate dehydrogenase subunit gamma: D650_7690.
  L-Arginine <=> D-Arginine (R00567, EC 5.1.1.10). Catalysed by amino-acid racemase: D650_4790.
  Indole <=> L-Tryptophan. L-Serine + Indole <=> L-Tryptophan + H2O (R00674, EC 4.2.1.20). Catalysed by tryptophan synthase alpha chain: D650_13630; tryptophan synthase beta chain: trpB.
  Pyridoxal phosphate <=> Pyridoxamine phosphate. Pyridoxamine phosphate + H2O + Oxygen <=> Pyridoxal phosphate + Ammonia + Hydrogen peroxide (R00277, EC 1.4.3.5). Catalysed by pyridoxamine 5'-phosphate oxidase: pdxH.
  Pyridoxamine phosphate <=> Pyridoxamine. ATP + Pyridoxamine <=> ADP + Pyridoxamine phosphate (R02493, EC 2.7.1.35). Catalysed by pyridoxine kinase: D650_1890.
  D-Gluconic acid <=> D-Glucono-1,5-lactone. D-Glucono-1,5-lactone + H2O <=> D-Gluconic acid (R01519, EC 3.1.1.17). Catalysed by gluconolactonase: D650_460.
  D-Gluconic acid <=> 6-Phospho-D-gluconate. ATP + D-Gluconic acid <=> ADP + 6-Phospho-D-gluconate (R01737, EC 2.7.1.12). Catalysed by gluconokinase: idnK (D650_25850).
  O-Phospho-L-serine <=> L-Cysteine. O-Phospho-L-serine + Hydrogen sulfide <=> L-Cysteine + Orthophosphate (R07274, EC 2.5.1.47). Catalysed by cysteine synthase: cysK.
  Thymidine <=> dTMP. ATP + Thymidine <=> ADP + dTMP (R01567, EC 2.7.1.21). Catalysed by thymidine kinase: D650_11010.
  dTMP <=> Thymine. dTMP + H2O <=> Thymine + 2-Deoxy-D-ribose 1-phosphate (R12956, EC 3.2.2.10). Catalysed by pyrimidine/purine-5'-nucleotide nucleosidase: D650_20670.
  Thymidine <=> dTMP. dTMP + H2O <=> Thymidine + Orthophosphate (R01569, EC 3.1.3.5, 3.1.3.-). Catalysed by 5'/3'-nucleotidase: D650_4060; pyrimidine 5'-nucleotidase: D650_5560; 5'-nucleotidase / UDP-sugar diphosphatase: ushA.
  7,8-Diaminononanoate <=> 8-Amino-7-(carboxyamino)nonanoate. 7,8-Diaminononanoate + CO2 <=> 8-Amino-7-(carboxyamino)nonanoate (R12933, EC 6.3.3.3). Catalysed by dethiobiotin synthetase: bioD, D650_18490.
  Biotin <=> Biotinyl-5'-AMP. ATP + Biotin <=> Diphosphate + Biotinyl-5'-AMP (R01074, EC 6.3.4.15). Catalysed by BirA family transcriptional regulator, biotin operon repressor / biotin---[acetyl-CoA-carboxylase] ligase: D650_24940.
  Biotinyl-5'-AMP <=> Holo-[carboxylase]. Biotinyl-5'-AMP + Apo-[carboxylase] <=> AMP + Holo-[carboxylase] (R05145, EC 6.3.4.15). Catalysed by BirA family transcriptional regulator, biotin operon repressor / biotin---[acetyl-CoA-carboxylase] ligase: D650_24940.
  HCO3- <=> CO2. HCO3- + H+ <=> CO2 + H2O (R10092, EC 4.2.1.1). Catalysed by carbonic anhydrase: D650_11140.
  (S)-Ureidoglycine <=> Glycine. (S)-Ureidoglycine + Glyoxylate <=> Glycine + Oxalureate (R10908, EC 2.6.1.112). Catalysed by (S)-ureidoglycine---glyoxylate transaminase: D650_14210.
  Starch <=> Dextrin. Starch <=> Dextrin + Maltose (R02112, EC 3.2.1.1). Catalysed by alpha-amylase: D650_6790.
  Maltodextrin <=> Maltose. Maltodextrin + H2O <=> Maltose (R11262, EC 3.2.1.1). Catalysed by alpha-amylase: D650_6790.
  Maltose <=> D-Glucose. Amylose + n D-Glucose <=> n Maltose (R05196, EC 2.4.1.25). Catalysed by 4-alpha-glucanotransferase: D650_21210, D650_6760.
  Tetrahydrobiopterin <=> 7,8-Dihydrobiopterin. Tetrahydrobiopterin + NADP+ <=> 7,8-Dihydrobiopterin + NADPH + H+ (R11765, EC 1.5.1.3). Catalysed by dihydrofolate reductase: D650_17810.
  N-Acetylneuraminate <=> N-Acetyl-D-mannosamine. N-Acetylneuraminate <=> N-Acetyl-D-mannosamine + Pyruvate (R01811, EC 4.1.3.3). Catalysed by N-acetylneuraminate lyase: nanA (D650_50).
  L-2,4-Diaminobutanoate <=> 1,3-Diaminopropane. L-2,4-Diaminobutanoate <=> 1,3-Diaminopropane + CO2 (R07650, EC 4.1.1.86). Catalysed by L-2,4-diaminobutyrate decarboxylase: D650_24760.
  Galactosylceramide <=> GM4. Galactosylceramide + N-Acetylneuraminate <=> GM4 + H2O (R04018, EC 3.2.1.18). Catalysed by sialidase-1: D650_15380.
  Reduced FMN <=> Prenylated FMNH2. Dimethylallyl phosphate + Reduced FMN <=> Prenylated FMNH2 + Orthophosphate (R11225, EC 2.5.1.129). Catalysed by flavin prenyltransferase: D650_15440.
  S-Formylglutathione <=> Formate. S-Formylglutathione + H2O <=> Formate + Glutathione (R00527, EC 3.1.2.12). Catalysed by S-formylglutathione hydrolase: fghA (D650_3130).
  Trimethylamine <=> Trimethylamine N-oxide. Trimethylamine + 2 Ferricytochrome c + H2O <=> Trimethylamine N-oxide + 2 Ferrocytochrome c + 2 H+ (R02560, EC 1.7.2.3). Catalysed by trimethylamine-N-oxide reductase (cytochrome c): torA (D650_24620); trimethylamine-N-oxide reductase (cytochrome c): D650_11380, D650_11470.
  Molybdoenzyme molybdenum cofactor <=> Guanylyl molybdenum cofactor. Molybdoenzyme molybdenum cofactor + GTP <=> Guanylyl molybdenum cofactor + Diphosphate (R11581, EC 2.7.7.77). Catalysed by molybdopterin-guanine dinucleotide biosynthesis protein: D650_18740, D650_24130.
  5-Oxoproline <=> L-Glutamate. ATP + 5-Oxoproline + 2 H2O <=> ADP + Orthophosphate + L-Glutamate (R00251, EC 3.5.2.9). Catalysed by 5-oxoprolinase (ATP-hydrolysing) subunit A: D650_23120; 5-oxoprolinase (ATP-hydrolysing) subunit B: D650_23100; 5-oxoprolinase (ATP-hydrolysing) subunit C: D650_23110.
  Propanoate <=> Propanoyl phosphate. ATP + Propanoate <=> ADP + Propanoyl phosphate (R01353, EC 2.7.2.1). Catalysed by acetate kinase: D650_11160.
  D-Tagatose 6-phosphate <=> D-Tagatose 1,6-bisphosphate. D-Tagatose 6-phosphate + ATP <=> D-Tagatose 1,6-bisphosphate + ADP (R03236, EC 2.7.1.11). Catalysed by 6-phosphofructokinase 1: pfkA.
